One subsystem of AGORA2 Klebsiella pneumoniae subsp pneumoniae KPNIH20, a genome-scale metabolic model of Klebsiella pneumoniae subsp pneumoniae KPNIH20, version 2.01: 5 reactions and 3 genes.
Reactions are grouped by the subsystem they have in other AGORA2 strains.

- 4-Hydroxymethylsalicylate + 2 H+ + NADH + O2 => 4-Hydroxymethylcatechol + CO2 + H2O + NAD+ in the cytoplasm. salicylate,NADH:oxygen oxidoreductase (EC 1.14.13.1), encoded by KPNIH20_RS12400.
- 2 H+ + m-Cresotic acid + NADH + O2 => 4-Methylcatechol + CO2 + H2O + NAD+ in the cytoplasm. salicylate,NADH:oxygen oxidoreductase (EC 1.14.13.1), encoded by KPNIH20_RS12400.
- 2-Methylnaphthalene + Fumarate => Naphthyl-2-methyl-succinic acid in the cytoplasm. Spore photoproduct lyase (EC 4.1.99.-), encoded by WP_002916855.1.
- Naphthyl-2-methyl-succinic acid + Succinyl-CoA <=> Naphthyl-2-methyl-succinyl-CoA + Succinate in the cytoplasm. Acetyl-CoA:acetoacetyl-CoA transferase, alpha subunit (EC 2.8.3.8) (EC 2.8.3.-), encoded by KPNIH20_RS12230 and KPNIH20_RS12230.
- 3-Methylsalicylate + 2 H+ + NADH + O2 => 3-Methylcatechol + CO2 + H2O + NAD+ in the cytoplasm. salicylate,NADH:oxygen oxidoreductase (EC 1.14.13.1), encoded by KPNIH20_RS12400.

Genes: KPNIH20_RS12400, WP_002916855.1, KPNIH20_RS12230

Subsystem: Naphthalene degradation